# Thioredoxin Pathway (SMP0356052)

Organism: Desulfovibrio piger ATCC 29098
Category: Metabolite Pathway / Metabolic
Propagated by homology from SMP0002094

## Description
Thioredoxins are a class of proteins that are used in redox reactions, and are found in all living organisms. In humans, they respond to reactive oxygen species, while in plants they are important for growth, photosynthesis, flowering and seed formation. In E. coli, thioredoxins catalyze a number of redox reactions, and are important in stress response, as well as other functions. In this pathway, oxidized thioredoxin is reduced by thioredoxin reductase, in order to form reduced thioredoxin. This reaction also uses NADPH as a cofactor. Reduced thioredoxin then, as part of a redox reaction, acts as the oxidizing agent and converts an oxidized electron acceptor into a reduced electron acceptor. This then produces oxidized thioredoxin, which can be further reduced and reused in other redox reactions.